Propanoate metabolism in Lactiplantibacillus plantarum
Subsystem of Lactobacillus plantarum strain O2T60C (Tjmoutinho/Lactobacillus), a genome-scale metabolic model of Lactiplantibacillus plantarum. It holds 8 reactions and 13 genes.
The model file names no subsystems; reactions are grouped by the subsystem or pathway that their identifiers have in BiGG, VMH, KEGG or MetaCyc, so a group may be only a fragment of its pathway.

- Pyruvate + D-methylmalonyl-CoA <-> Oxaloacetate + Propionyl-CoA in the cytosol. (S)-2-Methyl-3-oxopropanoyl-CoA:pyruvate carboxyltransferase (EC 2.1.3.1), encoded by 1590_._479_._peg_._2760.
- Pyruvate + Malonyl-CoA <-> Acetyl-CoA + Oxaloacetate in the cytosol. Malonyl-CoA:pyruvate carboxytransferase (EC 2.1.3.1), encoded by 1590_._479_._peg_._2760.
- CoA + 2-Oxobutyrate <-> Formate + Propionyl-CoA in the cytosol. propanoyl-CoA:formate C-propanoyltransferase (EC 2.3.1.-, 2.3.1.54), encoded by 1590_._479_._peg_._194.
- Phosphate + Propionyl-CoA <-> CoA + Propionyl phosphate in the cytosol. propanoyl-CoA:phosphate propanoyltransferase (EC 2.3.1.-, 2.3.1.222, 2.3.1.8), encoded by 1590_._479_._peg_._1219.
- ATP + Propionate <-> ADP + Propionyl phosphate in the cytosol. ATP:propanoate phosphotransferase (EC 2.7.2.1, 2.7.2.15), encoded by 1590_._479_._peg_._1337 or 1590_._479_._peg_._2913 or 1590_._479_._peg_._2959.
- NADP + CoA + 3-Oxopropanoate <-> NADPH + H+ + Malonyl-CoA in the cytosol. 3-oxopropanoate:NADP+ oxidoreductase (CoA-malonylating) (EC 1.2.1.-, 1.2.1.18, 1.2.1.75), encoded by 1590_._479_._peg_._1621.
- NADH + H+ + Propanal <-> NAD + Optal in the cytosol. Propane-1,3-diol:NAD+ 1-oxidoreductase (EC 1.1.1.1, 1.1.1.202), encoded by 1590_._479_._peg_._90.
- NAD + 2-Hydroxybutyrate <-> NADH + H+ + 2-Oxobutyrate in the cytosol. 2-Hydroxybutyrate:NAD+ oxidoreductase (EC 1.1.1.27), encoded by 1590_._479_._peg_._1063 or 1590_._479_._peg_._1433 or 1590_._479_._peg_._2478 or 1590_._479_._peg_._3001 or 1590_._479_._peg_._930.

Genes: 1590_._479_._peg_._2760, 1590_._479_._peg_._194, 1590_._479_._peg_._1621, 1590_._479_._peg_._1219, 1590_._479_._peg_._1337, 1590_._479_._peg_._2913, 1590_._479_._peg_._2959, 1590_._479_._peg_._90, 1590_._479_._peg_._1063, 1590_._479_._peg_._1433, 1590_._479_._peg_._2478, 1590_._479_._peg_._3001, 1590_._479_._peg_._930